Pathway: Bacterial secretion system - Campylobacter concisus ATCC 33237
KEGG pathway ccoc03070
Organism: Campylobacter concisus ATCC 33237 (Prokaryotes > Bacteria > Campylobacterota > Campylobacter)
Derived from the reference map by orthology, which does not show that the pathway is active here.
Class: Environmental Information Processing > Membrane transport

[Genes]
CCON33237_1196: type I secretion system, outer membrane protein, TolC family [K12340]
CCON33237_1199: type I secretion system, outer membrane protein, TolC family [K12340]
ctsD (CCON33237_0933): transformation system, type II secretion system secretin protein CtsD [K02453]
ctsF (CCON33237_0928): transformation system, type II secretion system membrane protein CtsF [K02455]
ctsE (CCON33237_0929): transformation system, type II secretion system ATPase CtsE [K02454; EC 7.4.2.8]
secD (CCON33237_0719): protein-export membrane protein SecD [K03072]
secF (CCON33237_0720): protein-export membrane protein SecF [K03074]
secE (CCON33237_0681): preprotein translocase SecYEG, SecE subunit [K03073]
secG (CCON33237_1776): preprotein translocase SecYEG, SecG subunit [K03075]
secY (CCON33237_1736): preprotein translocase SecYEG, SecY subunit [K03076]
yajC (CCON33237_0718): preprotein translocase subunit YajC [K03210]
oxaA (CCON33237_0752): membrane protein insertase, YidC/Oxa1 family [K03217]
secA (CCON33237_0780): preprotein translocase, SecA subunit [K03070; EC 7.4.2.8]
ftsY (CCON33237_1138): cell division protein FtsY [K03110]
ffh (CCON33237_0889): signal recognition particle protein [K03106; EC 3.6.5.4]
CCON33237_1492: twin arginine translocation system, TatA/E family protein [K03116]
CCON33237_1320: twin arginine translocation system, TatB family protein [K03117]
tatC (CCON33237_1321): twin arginine translocation system, TatC protein [K03118]
tssI (CCON33237_0094): type VI secretion system, secreted protein [K11904]
tssD (CCON33237_0091): type VI secretion system, secreted hemolysin co-regulated protein (Hcp) [K11903]
tssJ (CCON33237_0080): type VI secretion system, membrane platform protein [K11906]
tssM (CCON33237_0089): type VI secretion system, membrane platform protein [K11891]
tssL (CCON33237_0082): type VI secretion system, membrane platform protein [K11892]
